Fluorobenzoate degradation in Burkholderia sp. CCGE1001
Subsystem of Path2Models BMID000000141256, a genome-scale metabolic model of Burkholderia sp. CCGE1001. It holds 14 reactions and 12 genes.
The model assigns no subsystems; reactions are grouped by the KEGG pathway of their KEGG reaction, so a group may be only a fragment of its pathway. Arrows are two-way because the pipeline did not curate directions.

1. 5-fluoromuconolactone lactonohydrolase, EC 3.1.1.45
   H2O + 5-Fluoromuconolactone ⇌ 2 H(+) + maleylacetate + fluoride  (intracellular)
   Genes: BC1001_0120 or BC1001_4670 or BC1001_4949

2. 4-fluoromuconolactone lactonohydrolase, EC 3.1.1.45
   H2O + 4-Fluoromuconolactone ⇌ 2 H(+) + maleylacetate + fluoride  (intracellular)
   Genes: BC1001_0120 or BC1001_4670 or BC1001_4949

3. 3-fluorocatechol:oxygen 1,2-oxidoreductase, EC 1.13.11.1
   2 H(+) + 2-fluoromuconate ⇌ dioxygen + 3-fluorocatechol  (intracellular)
   Genes: BC1001_0621 or BC1001_1340

4. 3-fluorocyclohexadiene-cis,cis-1,2-diol-1-carboxylate:NAD+oxidoreductase (decarboxylating), EC 1.3.1.25
   H(+) + NAD(+) + 3-Fluorocyclohexadiene-cis,cis-1,2-diol-1-carboxylate ⇌ H(+) + NADH(2-) + CO(2) + 3-fluorocatechol  (intracellular)
   Genes: BC1001_1344

5. 4-fluorocyclohexadiene-cis,cis-1,2-diol-1-carboxylate:NAD+oxidoreductase (decarboxylating), EC 1.3.1.25
   H(+) + NAD(+) + 4-Fluorocyclohexadiene-cis,cis-1,2-diol-1-carboxylate ⇌ H(+) + NADH(2-) + CO(2) + 4-Fluorocatechol  (intracellular)
   Genes: BC1001_1344

6. 5-Fluorocyclohexadiene-cis,cis-1,2-diol-1-carboxylate:NAD+oxidoreductase (decarboxylating), EC 1.3.1.25
   H(+) + NAD(+) + 5-Fluorocyclohexadiene-cis,cis-1,2-diol-1-carboxylate ⇌ H(+) + NADH(2-) + CO(2) + 4-Fluorocatechol  (intracellular)
   Genes: BC1001_1344

7. 4-fluorocatechol:oxygen 1,2-oxidoreductase, EC 1.13.11.1
   2 H(+) + 3-Fluoro-cis,cis-muconate ⇌ dioxygen + 4-Fluorocatechol  (intracellular)
   Genes: BC1001_0621 or BC1001_1340

8. 3-fluorobenzoate,NADH:oxygen oxidoreductase (1,2-hydroxylating), EC 1.14.12.10
   H(+) + NADH(2-) + dioxygen + 3-fluorobenzoate ⇌ NAD(+) + 5-Fluorocyclohexadiene-cis,cis-1,2-diol-1-carboxylate  (intracellular)
   Genes: BC1001_1341 or BC1001_1342 or BC1001_1343

9. 4-fluorobenzoate,NADH:oxygen oxidoreductase (1,2-hydroxylating), EC 1.14.12.10
   H(+) + NADH(2-) + dioxygen + 4-fluorobenzoate ⇌ NAD(+) + 4-Fluorocyclohexadiene-cis,cis-1,2-diol-1-carboxylate  (intracellular)
   Genes: BC1001_1341 or BC1001_1342 or BC1001_1343

10. 2-fluorobenzoate,NADH:oxygen oxidoreductase (1,2-hydroxylating), EC 1.14.12.10
   H(+) + NADH(2-) + dioxygen + 2-fluorobenzoate ⇌ NAD(+) + 2-Fluorocyclohexadiene-cis,cis-1,2-diol-1-carboxylate  (intracellular)
   Genes: BC1001_1341 or BC1001_1342 or BC1001_1343

11. 2-fluorobenzoate,NADH:oxygen oxidoreductase (1,2-hydroxylating), EC 1.14.12.10
   H(+) + NADH(2-) + dioxygen + 2-fluorobenzoate ⇌ NAD(+) + 6-Fluorocyclohexadiene-cis,cis-1,2-diol-1-carboxylate  (intracellular)
   Genes: BC1001_1341 or BC1001_1342 or BC1001_1343

12. 3-fluorobenzoate,NADH:oxygen oxidoreductase (1,2-hydroxylating), EC 1.14.12.10
   H(+) + NADH(2-) + dioxygen + 3-fluorobenzoate ⇌ NAD(+) + 3-Fluorocyclohexadiene-cis,cis-1,2-diol-1-carboxylate  (intracellular)
   Genes: BC1001_1341 or BC1001_1342 or BC1001_1343

13. 2-chlorobenzoate,NADH:oxygen oxidoreductase (1,2-hydroxylating, dechlorinating, decarboxylating), EC 1.14.12.13
   H(+) + NADH(2-) + 2-chlorobenzoate + dioxygen ⇌ CO(2) + catechol + Cl(-) + NAD(+)  (intracellular)
   Genes: MetaCyc_GI28_2104_MONOMER

14. 4-fluoromuconolactone lyase (decyclizing), EC 5.5.1.1
   H(+) + 3-Fluoro-cis,cis-muconate ⇌ 4-Fluoromuconolactone  (intracellular)
   Genes: BC1001_1338 or BC1001_2044

Genes: BC1001_0120, BC1001_4670, BC1001_4949, BC1001_0621, BC1001_1340, BC1001_1341, BC1001_1342, BC1001_1343, BC1001_1344, BC1001_1338, BC1001_2044, MetaCyc_GI28_2104_MONOMER